Arginine and proline metabolism in Lactobacillus crispatus
Subsystem of Lactobacillus crispatus strain UMNLC13 (Tjmoutinho/Lactobacillus), a genome-scale metabolic model of Lactobacillus crispatus. It holds 11 reactions and 9 genes.
The model file names no subsystems; reactions are grouped by the subsystem or pathway that their identifiers have in BiGG, VMH, KEGG or MetaCyc, so a group may be only a fragment of its pathway.

reaction | equation | compartment | EC | gene rule | PMID
Creatinine iminohydrolase | H2O + H+ + Creatinine ⇌ NH3 + N-Methylhydantoin | cytosol | 3.5.4.1, 3.5.4.21 | 47770__SBML_DOTMSBML_DOT__peg_._1299 | -
1-Pyrroline-4-hydroxy-2-carboxylate aminohydrolase (decyclizing) | NH3 + 2,5-Dioxopentanoate → H2O + H+ + 1-Pyrroline-4-hydroxy-2-carboxylate | cytosol | 3.5.4.22 | 47770__SBML_DOTMSBML_DOT__peg_._1301 | -
L-glutamate 5-semialdehyde dehydratase (spontaneous) | L-Glutamate5-semialdehyde → H2O + H+ + 1-Pyrroline-5-carboxylate | cytosol | - | - | -
gamma-glutamyl-gamma aminobutyric acid dehydrogenase | H2O + NADP + gamma-glutamyl-gamma-butyraldehyde → NADPH + 2 H+ + gamma-Glutamyl-GABA | cytosol | 1.2.1.- | 47770__SBML_DOTMSBML_DOT__peg_._1558 | -
L-Arginine iminohydrolase | H2O + L-Arginine → NH3 + Citrulline | cytosol | 3.5.3.6 | 47770__SBML_DOTMSBML_DOT__peg_._816 or 47770__SBML_DOTMSBML_DOT__peg_._816 | -
N2-Acetyl-L-ornithine amidohydrolase | H2O + N-Acetylornithine ⇌ Acetate + Ornithine | cytosol | 3.5.1.14, 3.5.1.16 | 47770__SBML_DOTMSBML_DOT__peg_._155 | -
L-ornithine carboxy-lyase (putrescine-forming) | Ornithine + H+ → CO2 + Putrescine | cytosol | 4.1.1.17 | 47770__SBML_DOTMSBML_DOT__peg_._218 or 47770__SBML_DOTMSBML_DOT__peg_._1552 | -
Carbamoyl-phosphate:L-ornithine carbamoyltransferase | Ornithine + Carbamoylphosphate → Phosphate + H+ + Citrulline | cytosol | 2.1.3.3 | 47770__SBML_DOTMSBML_DOT__peg_._817 or 47770__SBML_DOTMSBML_DOT__peg_._819 | -
4-aminobutanal:NAD+ 1-oxidoreductase | H2O + NAD + 4-Aminobutanal → NADH + 2 H+ + GABA | cytosol | 1.2.1.-, 1.2.1.19, 1.2.1.3 | 47770__SBML_DOTMSBML_DOT__peg_._1558 | -
rxn05126 | H2O + NAD + gamma-glutamyl-gamma-butyraldehyde → NADH + 2 H+ + gamma-Glutamyl-GABA | cytosol | 1.2.1.- | 47770__SBML_DOTMSBML_DOT__peg_._1558 | -
N2-succinyl-L-arginine iminohydrolase (decarboxylating) | 2 H2O + 2 H+ + N2-Succinyl-L-arginine → CO2 + 2 NH3 + N2-Succinyl-L-ornithine | cytosol | 2.6.1.69, 3.5.3.23 | 47770__SBML_DOTMSBML_DOT__peg_._816 | -